One subsystem of AGORA2 Escherichia coli 7 1982, a genome-scale metabolic model of Escherichia coli 7 1982, version 2.01: 8 reactions and 9 genes.

- CMP-N-acetyl-beta-neuraminate(2-) + alpha-N-acetylneuraminosyl-(2->3)-beta-D-galactosyl-(1->4)-beta-D-glucosylceramide(1-) <=> CMP + GD3 + H+ in the cytosol. CMP-N-acetylneuraminate:alpha-N-acetylneuraminyl-2,3-beta-D-galactoside alpha-2,8-N-acetylneuraminyltransferase, encoded by WP_000347215.1 or BC83_RS20160.
- alpha-N-Acetylneuraminyl-2,3-beta-D-galactosyl-R + CMP-N-acetyl-beta-neuraminate(2-) <=> alpha-N-Acetylneuraminyl-2,8-alpha-N-acetylneuraminyl-2,3-beta-D- galactosyl-R + CMP + H+ in the cytosol. CMP-N-acetylneuraminate:alpha-N-acetylneuraminyl-2,3-beta-D-galactoside alpha-2,8-N-acetylneuraminyltransferase, encoded by WP_000347215.1 or BC83_RS20160.
- N-acetylneuraminate + GT1b <=> GQ1 + H2O in the cytosol. Acylneuraminyl hydrolase, encoded by WP_000871478.1.
- N-acetylneuraminate + D-galactosyl-N-acylsphingosine + H+ <=> N-Acetylneuraminyl-Galactosylceramide + H2O in the cytosol. Acylneuraminyl hydrolase, encoded by WP_000871478.1.
- D-galactopyranose 1-phosphate + H2O <=> L-Galactose + phosphate in the cytosol. beta-L-galactose-1-phosphate phosphohydrolase, encoded by WP_001302045.1.
- Dolichyl phosphate D-mannose, human liver homolog + 10 H2O <=> dolichyl phosphate(2-) + 10 H+ + 10 D-Mannose in the cytosol. Dolichyl-beta-D-mannosyl-phosphate dolichylphosphohydrolase, encoded by WP_001302384.1.
- ganglioside GM1 + H2O <=> N-Acetyl-D-galactosaminyl-1,4-beta-N-acetylneuraminyl-2,3-alpha-D- galactosyl-1,4-beta-D-glucosylceramide + D-Galactose in the cytosol. D-Galactosyl-N-acetyl-D-galactosaminyl-(N-acetylneuraminyl)-D- galactosyl-D-glucosylceramide galactohydrolase, encoded by WP_000177948.1 or BC83_RS20550.
- D-Galactosyl-1,4-beta-D-glucosyl-R + UDP-D-galactose(2-) <=> D-Galactosyl-1,3-beta-D-galactosyl-1,4-beta-D-glucosyl-R + H+ + UDP in the cytosol. UDP-alpha-D-galactose:D-galactosyl-(1->4)-beta-D-glucosyl-R 3-beta-galactosyltransferase, encoded by BC83_RS21465 or WP_000139661.1.

Genes: WP_000347215.1, BC83_RS20160, WP_000871478.1, WP_001302045.1, WP_001302384.1, WP_000177948.1, BC83_RS20550, BC83_RS21465, WP_000139661.1

Subsystem: N-glycan degradation